AGORA2 Staphylococcus aureus M0468: Pyrimidine catabolism
Organism: Staphylococcus aureus M0468
10 reactions and 5 genes.

reaction | equation | compartment | EC | gene rule | PMID
DCMP Deaminase | dCMP + H2O + H+ ⇌ dUMP + Ammonium | cytosol | 3.5.4.12 | U17_RS09335 | -
5-Nucleotidase (dUMP) | dUMP + H2O → Deoxyuridine + phosphate | cytosol | 3.1.3.5, 3.1.3.89 | U17_RS19080 or U17_RS15725 | -
5-Nucleotidase (UMP) | H2O + UMP → phosphate + Uridine | cytosol | 3.1.3.5 | U17_RS15725 or U17_RS19080 | -
Pyrimidine-Nucleoside Phosphorylase (Uracil) | phosphate + Uridine ⇌ alpha-D-Ribose 1-phosphate + uracil | cytosol | 2.4.2.2, 2.4.2.3 | U17_RS12400 | -
pyrimidine nucleoside phosphorylase cytosine | cytosine + alpha-D-Ribose 1-phosphate ⇌ Cytidine + phosphate | cytosol | 2.4.2.2 | U17_RS12400 | -
Cytidine Deaminase | Cytidine + H2O + H+ → Ammonium + Uridine | cytosol | 3.5.4.5 | U17_RS09230 | -
5-Nucleotidase (dCMP) | dCMP + H2O → Deoxycytidine + phosphate | cytosol | 3.1.3.5, 3.1.3.89 | U17_RS15725 or U17_RS19080 | -
Deoxycytidine Deaminase | Deoxycytidine + H2O + H+ → Deoxyuridine + Ammonium | cytosol | 3.5.4.5 | U17_RS09230 | -
5-Nucleotidase (CMP) | CMP + H2O → Cytidine + phosphate | cytosol | 3.1.3.5, 3.1.3.91 | U17_RS19080 or U17_RS15725 | -
5-Nucleotidase (dTMP) | dTMP + H2O → phosphate + Thymidine | cytosol | 3.1.3.35, 3.1.3.5, 3.1.3.89 | U17_RS15725 or U17_RS19080 | -